MetaCyc:5-deoxystrigol biosynthesis in an organism or community that the file does not name
Subsystem of Model Exported from COBRA Toolbox (emilpaulitz/PCM), a genome-scale metabolic model of an organism or community that the file does not name. It holds 6 reactions and 3 genes.

reaction | equation | compartment | EC | gene rule | PMID
beta-carotene 9-cis-all-trans isomerase | beta-Carotene + 136.574 prot_Q7XA78 => 9-cis-beta-Carotene | chloroplast | 5.2.1.14 | At1g03055 | -
beta-carotene 9-cis-all-trans isomerase (reversible) | 9-cis-beta-Carotene + 136.574 prot_Q7XA78 => beta-Carotene | chloroplast | 5.2.1.14 | At1g03055 | -
9-cis-beta-carotene:O2 oxidoreductase (9',10'-cleaving) | O2, oxygen + 9-cis-beta-Carotene + 3.75721 prot_Q7XJM2 => beta-Ionone + 9-cis-10'-Apo-beta-carotenal | chloroplast | 1.13.11.68 | At2g44990 | -
9-cis-beta-carotene:O2 oxidoreductase (9',10'-cleaving) (reversible) | beta-Ionone + 9-cis-10'-Apo-beta-carotenal + 2.85794 prot_Q7XJM2 => O2, oxygen + 9-cis-beta-Carotene | chloroplast | 1.13.11.68 | At2g44990 | -
9-cis-10'-apo-beta-carotenal:O2 oxidoreductase (14,15-cleaving, carlactone-forming) | 2 O2, oxygen + 9-cis-10'-Apo-beta-carotenal + 1.38154 prot_Q8VY26 => Carlactone + (2E,4E,6E)-7-Hydroxy-4-methylhepta-2,4,6-trienal | chloroplast | 1.13.11.69 | At4g32810 | -
9-cis-10'-apo-beta-carotenal:O2 oxidoreductase (14,15-cleaving, carlactone-forming) (reversible) | Carlactone + (2E,4E,6E)-7-Hydroxy-4-methylhepta-2,4,6-trienal + 2.99764 prot_Q8VY26 => 2 O2, oxygen + 9-cis-10'-Apo-beta-carotenal | chloroplast | 1.13.11.69 | At4g32810 | -

Genes: At1g03055, At2g44990, At4g32810